Butanoate metabolism in Thermoanaerobacterium thermosaccharolyticum (strain ATCC 7956 / DSM 571 / NCIB 9385 / NCA 3814)
Subsystem of Path2Models BMID000000141508, a genome-scale metabolic model of Thermoanaerobacterium thermosaccharolyticum (strain ATCC 7956 / DSM 571 / NCIB 9385 / NCA 3814). It holds 17 reactions and 19 genes.
The model assigns no subsystems; reactions are grouped by the KEGG pathway of their KEGG reaction, so a group may be only a fragment of its pathway. Arrows are two-way because the pipeline did not curate directions.

1. Acetyl-CoA:acetyl-CoA C-acetyltransferase (MNXR341_i), EC 2.3.1.16, 2.3.1.9
   CoA + acetoacetyl-CoA(4-) ⇌ 2 acetyl-CoA(4-)  (intracellular)
   Genes: TTHE_RS08230

2. Acetyl-CoA:formate C-acetyltransferase (MNXR4175_i), EC 1.97.1.4, 2.3.1.54
   CoA + pyruvate ⇌ acetyl-CoA(4-) + formate  (intracellular)
   Genes: lpdA

3. pyruvate:ferredoxin 2-oxidoreductase (CoA-acetylating) (MNXR56605_i), EC 1.2.7.-, 1.2.7.1
   H(+) + CO(2) + reduced ferredoxin + acetyl-CoA(4-) ⇌ CoA + oxidized ferredoxin + pyruvate  (intracellular)
   Genes: lpdA or nifJ or nifJ or MetaCyc_GHGH_355_MONOMER or MetaCyc_GHGH_522_MONOMER or MetaCyc_GHGH_2317_MONOMER

4. pyruvate:pyruvate acetaldehydetransferase (decarboxylating) (MNXR392_i), EC 2.2.1.6, 4.1.3.18
   H(+) + 2 pyruvate ⇌ CO(2) + 2-acetyllactate  (intracellular)
   Genes: ilvN or ilvB or MetaCyc_GHGH_12_MONOMER

5. Glutaconyl-1-CoA carboxy-lyase (MNXR8533_i), EC 1.3.8.6, 4.1.1.70
   H(+) + trans-glutaconyl-CoA ⇌ CO(2) + crotonoyl-CoA(4-)  (intracellular)
   Genes: MetaCyc_GHGH_385_MONOMER

6. (3R)-3-Hydroxybutanoyl-CoA hydro-lyase (MNXR154_i), EC 1.1.1.36, 4.2.1.55
   H2O + crotonoyl-CoA(4-) ⇌ (R)-3-hydroxybutanoyl-CoA(4-)  (intracellular)
   Genes: TTHE_RS08255

7. (S)-3-Hydroxybutanoyl-CoA hydro-lyase (MNXR1863_i), EC 4.2.1.-, 4.2.1.116, 4.2.1.17, 4.2.1.55
   H2O + crotonoyl-CoA(4-) ⇌ (S)-3-hydroxybutanoyl-CoA(4-)  (intracellular)
   Genes: TTHE_RS08255 or MetaCyc_GHGH_1707_MONOMER

8. (S)-3-Hydroxybutanoyl-CoA:NADP+ oxidoreductase (MNXR5688_i), EC 1.1.1.157, 1.1.1.35
   H(+) + acetoacetyl-CoA(4-) + NADPH ⇌ (S)-3-hydroxybutanoyl-CoA(4-) + NADP(+)  (intracellular)
   Genes: TTHE_RS08235

9. (S)-3-Hydroxybutanoyl-CoA:NAD+ oxidoreductase (MNXR2899_i), EC 1.1.1.157, 1.1.1.211, 1.1.1.35
   H(+) + NADH(2-) + acetoacetyl-CoA(4-) ⇌ (S)-3-hydroxybutanoyl-CoA(4-) + NAD(+)  (intracellular)
   Genes: TTHE_RS08235

10. butanal:NAD+ oxidoreductase (CoA-acylating) (MNXR5687_i), EC 1.2.1.10, 1.2.1.57
   H(+) + NADH(2-) + butanoyl-CoA ⇌ butanal + CoA + NAD(+)  (intracellular)
   Genes: adhE

11. R03544 (MNXR15352_i), EC 1.1.1.-
   H(+) + NADH(2-) + butanal ⇌ butan-1-ol + NAD(+)  (intracellular)
   Genes: TTHE_RS12425 or MetaCyc_GHGH_2720_MONOMER

12. R03545 (MNXR5472_i), EC 1.1.1.-
   H(+) + butanal + NADPH ⇌ butan-1-ol + NADP(+)  (intracellular)
   Genes: TTHE_RS12425 or MetaCyc_GHGH_2720_MONOMER

13. butanal:NADP+ oxidoreductase (CoA-acylating) (MNXR6304_i), EC 1.2.1.10, 1.2.1.57
   H(+) + butanoyl-CoA + NADPH ⇌ butanal + CoA + NADP(+)  (intracellular)
   Genes: MetaCyc_GHGH_2720_MONOMER

14. Butanoyl-CoA:acetate CoA-transferase (MNXR980_i), EC 2.8.3.8
   acetyl-CoA(4-) + butyrate ⇌ butanoyl-CoA + acetate  (intracellular)
   Genes: MetaCyc_GHGH_1701_MONOMER

15. butanoyl-CoA:phosphate butanoyltransferase (MNXR5821_i), EC 2.3.1.19
   CoA + butanoyl phosphate(2-) ⇌ butanoyl-CoA + phosphate  (intracellular)
   Genes: MetaCyc_GHGH_1545_MONOMER

16. ATP:butanoate 1-phosphotransferase (MNXR6040_i), EC 2.7.2.7
   ATP + butyrate ⇌ butanoyl phosphate(2-) + ADP  (intracellular)

17. R03937 (MNXR59568_i), EC 4.2.1.-
   4 H(+) + H2O + trans-glutaconyl-CoA ⇌ 3 H(+) + 2-Hydroxyglutaryl-CoA  (intracellular)
   Genes: MetaCyc_GHGH_996_MONOMER

Genes: TTHE_RS08230, ilvN, ilvB, MetaCyc_GHGH_12_MONOMER, TTHE_RS08235, TTHE_RS08255, adhE, TTHE_RS12425, MetaCyc_GHGH_2720_MONOMER, lpdA, nifJ, MetaCyc_GHGH_355_MONOMER, MetaCyc_GHGH_522_MONOMER, MetaCyc_GHGH_2317_MONOMER, MetaCyc_GHGH_1707_MONOMER, MetaCyc_GHGH_1545_MONOMER, MetaCyc_GHGH_1701_MONOMER, MetaCyc_GHGH_385_MONOMER, MetaCyc_GHGH_996_MONOMER